One subsystem of Skeletal Muscle ['T3(81448)'] (ACabbia/tissueModels-distance), a genome-scale metabolic model of an organism or community that the file does not name: 18 reactions and 5 genes.
The model file names no subsystems; reactions are grouped by the subsystem or pathway that their identifiers have in BiGG, VMH, KEGG or MetaCyc, so a group may be only a fragment of its pathway.

reaction | equation | compartment | EC | gene rule | PMID
RE1635 | 17beta-estradiol-2,3-quinone + glutathionate(1-) ⇌ 2-hydroxy-17beta-estradiol-4-S-glutathione | mitochondrion | - | HGNC:16906 or HGNC:4643 or HGNC:7061 | -
RE1635 | 17beta-estradiol-2,3-quinone + glutathionate(1-) ⇌ 2-hydroxy-17beta-estradiol-4-S-glutathione | endoplasmic reticulum | - | HGNC:7061 or HGNC:7063 or HGNC:7064 | -
RE1635 | 17beta-estradiol-2,3-quinone + glutathionate(1-) ⇌ 2-hydroxy-17beta-estradiol-4-S-glutathione | peroxisome | - | HGNC:16906 | -
RE1815 | estrone-2,3-quinone + glutathionate(1-) ⇌ 2-hydroxyestrone-1-S-glutathione | mitochondrion | - | HGNC:16906 or HGNC:4643 or HGNC:7061 | -
RE1815 | estrone-2,3-quinone + glutathionate(1-) ⇌ 2-hydroxyestrone-1-S-glutathione | endoplasmic reticulum | - | HGNC:7061 or HGNC:7063 or HGNC:7064 | -
RE1815 | estrone-2,3-quinone + glutathionate(1-) ⇌ 2-hydroxyestrone-1-S-glutathione | peroxisome | - | HGNC:16906 | -
RE1816 | 17beta-estradiol-3,4-quinone + glutathionate(1-) ⇌ 4-hydroxy-17beta-estradiol-2-S-glutathione | mitochondrion | - | HGNC:16906 or HGNC:4643 or HGNC:7061 | -
RE1816 | 17beta-estradiol-3,4-quinone + glutathionate(1-) ⇌ 4-hydroxy-17beta-estradiol-2-S-glutathione | endoplasmic reticulum | - | HGNC:7061 or HGNC:7063 or HGNC:7064 | -
RE1816 | 17beta-estradiol-3,4-quinone + glutathionate(1-) ⇌ 4-hydroxy-17beta-estradiol-2-S-glutathione | peroxisome | - | HGNC:16906 | -
RE1817 | estrone-3,4-quinone + glutathionate(1-) ⇌ 4-hydroxyestrone-2-S-glutathione | mitochondrion | - | HGNC:16906 or HGNC:4643 or HGNC:7061 | -
RE1817 | estrone-3,4-quinone + glutathionate(1-) ⇌ 4-hydroxyestrone-2-S-glutathione | endoplasmic reticulum | - | HGNC:7061 or HGNC:7063 or HGNC:7064 | -
RE1817 | estrone-3,4-quinone + glutathionate(1-) ⇌ 4-hydroxyestrone-2-S-glutathione | peroxisome | - | HGNC:16906 | -
RE2318 | 17beta-estradiol-2,3-quinone + glutathionate(1-) ⇌ 2-hydroxy-17beta-estradiol-1-S-glutathione | mitochondrion | - | HGNC:16906 or HGNC:4643 or HGNC:7061 | -
RE2318 | 17beta-estradiol-2,3-quinone + glutathionate(1-) ⇌ 2-hydroxy-17beta-estradiol-1-S-glutathione | endoplasmic reticulum | - | HGNC:7061 or HGNC:7063 or HGNC:7064 | -
RE2318 | 17beta-estradiol-2,3-quinone + glutathionate(1-) ⇌ 2-hydroxy-17beta-estradiol-1-S-glutathione | peroxisome | - | HGNC:16906 | -
RE2319 | estrone-2,3-quinone + glutathionate(1-) ⇌ 2-hydroxyestrone-4-S-glutathione | mitochondrion | - | HGNC:16906 or HGNC:4643 or HGNC:7061 | -
RE2319 | estrone-2,3-quinone + glutathionate(1-) ⇌ 2-hydroxyestrone-4-S-glutathione | endoplasmic reticulum | - | HGNC:7061 or HGNC:7063 or HGNC:7064 | -
RE2319 | estrone-2,3-quinone + glutathionate(1-) ⇌ 2-hydroxyestrone-4-S-glutathione | peroxisome | - | HGNC:16906 | -

Subsystem: ANDROGEN AND ESTROGEN SYNTHESIS AND METABOLISM